One subsystem of Phycisphaera-mikurensis (paromita98/RECONSTRUCTION-OF-GENOME-SCALE-METABOLIC-MODEL), a genome-scale metabolic model of Phycisphaera mikurensis: 7 reactions and 3 genes.

reaction | equation | compartment | EC | gene rule | PMID
ATP:sulfate adenylyltransferase | ATP + Sulfate ⇌ PPi + APS | cytosol | 2.7.7.4 | NC_017080_1_2889712_2888438 and NC_017080_1_2890809_2889919 | -
ATP:adenylylsulfate 3'-phosphotransferase | ATP + APS → H+ + ADP + 3-phosphoadenylylsulfate | cytosol | 2.7.1.25 | - | -
adenosine 3',5'-bisphosphate,sulfite:oxidized-thioredoxin oxidoreductase (3'-phosphoadenosine-5'-phosphosulfate -forming) | 3-phosphoadenylylsulfate + trdrd → H+ + Adenosine 3-5-bisphosphate + Sulfite + trdox | cytosol | 1.8.4.8 | NC_017080_1_2505166_2505855 | -
sulphite reductase | 6 H+ + Sulfite + 6 Reducedferredoxin → 3 H2O + H2S + 6 Oxidizedferredoxin | cytosol | 1.8.7.1 | - | -
phosphoadenylyl-sulfate reductase (glutaredoxin) | 3-phosphoadenylylsulfate + glutaredoxin (reduced) → H+ + Adenosine 3-5-bisphosphate + Sulfite + glutaredoxin (oxidized) | cytosol | 1.8.4.8 | NC_017080_1_2505166_2505855 | -
ATP:selenate adenylyltransferase | ATP + Selenate → H+ + PPi + Adenylylselenate | cytosol | 2.7.7.4 | NC_017080_1_2889712_2888438 and NC_017080_1_2890809_2889919 | -
ATP:adenylylsulfate 3'-phosphotransferase | ATP + Adenylylselenate → H+ + ADP + 3'-Phosphoadenylylselenate | cytosol | 2.7.1.25 | - | -

Genes: NC_017080_1_2889712_2888438, NC_017080_1_2890809_2889919, NC_017080_1_2505166_2505855

Subsystem: PWY1ZNC-1